One subsystem of Path2Models BMID000000141698, a genome-scale metabolic model of Haemophilus influenzae F3031: 1 reaction.
The model assigns no subsystems; reactions are grouped by the KEGG pathway of their KEGG reaction, so a group may be only a fragment of its pathway. Arrows are two-way because the pipeline did not curate directions.

- H(+) + NADH(2-) + acetyl-CoA(4-) <=> CoA + acetaldehyde + NAD(+) in the intracellular. acetaldehyde:NAD+ oxidoreductase (CoA-acetylating) (EC 1.2.1.10), no gene assigned. KEGG R00228.

Subsystem: Dioxin degradation